BiGGr 562_53992: Cell Envelope Biosynthesis
Organism: Escherichia coli (genome 562.53992)
54 reactions and 37 genes.
The model file names no subsystems; reactions are grouped by the subsystem or pathway that their identifiers have in BiGG, VMH, KEGG or MetaCyc, so a group may be only a fragment of its pathway.

- alpha-D-glucosamine 1-phosphate(1-) <-> alpha-D-glucosamine 6-phosphate(1-) in the cytosol. phosphoglucosamine mutase (EC 5.4.2.10), encoded by MKKCJAIF_01301.
- D-glutamate(1-) <-> L-glutamate(1-) in the cytosol. glutamate racemase (EC 5.1.1.3), encoded by MKKCJAIF_02184. Rhea 12813.
- acetyl-CoA(4-) + alpha-D-glucosamine 1-phosphate(1-) -> N-acetyl-alpha-D-glucosamine 1-phosphate(2-) + coenzyme A(4-) + hydron in the cytosol. glucosamine-1-phosphate N-acetyltransferase (EC 2.3.1.157, 2.3.1.4), encoded by MKKCJAIF_01933. Rhea 13725.
- N-acetyl-alpha-D-glucosamine 1-phosphate(2-) + hydron + UTP(4-) -> diphosphate(3-) + UDP-N-acetyl-alpha-D-glucosamine(2-) in the cytosol. UDP-N-acetylglucosamine diphosphorylase (EC 2.7.7.23), encoded by MKKCJAIF_01933. Rhea 13509.
- UDP-N-acetyl-alpha-D-glucosamine(2-) <-> UDP-N-acetyl-alpha-D-mannosamine(2-) in the cytosol. UDP-N-acetylglucosamine 2-epimerase (EC 5.1.3.14), encoded by MKKCJAIF_01986. Rhea 17213.
- H2O + 2 NAD(1-) + UDP-N-acetyl-alpha-D-mannosamine(2-) -> 3 hydron + 2 NADH(2-) + UDP-N-acetyl-alpha-D-mannosaminouronate(3-) in the cytosol. UDP-N-acetyl-D-mannosamine oxidoreductase (EC 1.1.1.336), encoded by MKKCJAIF_01987. Rhea 25780.
- GDP-4-dehydro-6-deoxy-alpha-D-mannose(2-) + hydron + NADPH(4-) -> GDP-beta-L-fucose(2-) + NADP(3-) in the cytosol. GDP-4-oxo-L-fucose reductase (EC 1.1.1.271), encoded by MKKCJAIF_05417. Rhea 18885.
- dTTP(4-) + D-glucopyranose 1-phosphate(2-) + hydron -> dTDP-alpha-D-glucose(2-) + diphosphate(3-) in the cytosol. glucose-1-phosphate thymidylyltransferase (EC 2.7.7.24), encoded by MKKCJAIF_01989.
- dTDP-alpha-D-glucose(2-) -> dTDP-4-dehydro-6-deoxy-alpha-D-glucose(2-) + H2O in the cytosol. dTDPglucose 4,6-dehydratase (EC 4.2.1.46), encoded by MKKCJAIF_01988. Rhea 17221.
- dTDP-4-dehydro-6-deoxy-alpha-D-glucose(2-) -> dTDP-4-dehydro-beta-L-rhamnose(2-) in the cytosol. dTDP-4-dehydrorhamnose 3,5-epimerase (EC 5.1.3.13), encoded by GAP. Rhea 16969.
- dTDP-4-dehydro-beta-L-rhamnose(2-) + hydron + NADPH(4-) -> dTDP-6-deoxy-beta-L-mannose(2-) + NADP(3-) in the cytosol. dTDP-4-dehydrorhamnose reductase (EC 1.1.1.133), encoded by GAP. Rhea 21796.
- hydron + NADPH(4-) + UDP-N-acetyl-3-O-(1-carboxylatovinyl)-alpha-D-glucosamine(3-) -> NADP(3-) + UDP-N-acetyl-alpha-D-muramate(3-) in the cytosol. UDP-N-acetylenolpyruvoylglucosamine reductase (EC 1.3.1.98), encoded by MKKCJAIF_02189. Rhea 12248.
- L-alanine + ATP(4-) + UDP-N-acetyl-alpha-D-muramate(3-) -> ADP(3-) + hydron + phosphate + UDP-N-acetylmuramoyl-L-alaninate(3-) in the cytosol. UDP-N-acetylmuramoyl-L-alanine synthetase (EC 6.3.2.8), encoded by MKKCJAIF_02723.
- 2 D-alanine + ATP(4-) <-> ADP(3-) + D-alanyl-D-alanine zwitterion + hydron + phosphate in the cytosol. D-alanine-D-alanine ligase (reversible) (EC 6.3.2.4), encoded by MKKCJAIF_03062 or MKKCJAIF_02724. Rhea 11224.
- D-alanyl-D-alanine zwitterion + ATP(4-) + UDP-N-acetyl-alpha-D-muramoyl-L-alanyl-D-gamma-glutamyl-meso-2,6-diaminoheptanedioate(4-) -> ADP(3-) + hydron + phosphate + UDP-N-acetylmuramoyl-L-alanyl-gamma-D-glutamyl-meso-2,6-diaminopimeloyl-D-alanyl-D-alaninate(4-) in the cytosol. UDP-N-acetylmuramoyl-L-alanyl-D-glutamyl-meso-2,6-diaminopimeloyl-D-alanyl-D-alanine synthetase (EC 6.3.2.10), encoded by MKKCJAIF_02718. Rhea 28374.
- D-glucopyranose 1-phosphate(2-) + hydron + UTP(4-) -> diphosphate(3-) + UDP-alpha-D-glucose(2-) in the cytosol. UTP-glucose-1-phosphate uridylyltransferase (irreversible) (EC 2.7.7.64, 2.7.7.9), encoded by MKKCJAIF_04242.
- H2O + 2 NAD(1-) + UDP-alpha-D-glucose(2-) -> 3 hydron + 2 NADH(2-) + UDP-alpha-D-glucuronate(3-) in the cytosol. UDPglucose 6-dehydrogenase (EC 1.1.1.22), encoded by MKKCJAIF_05392. Rhea 23596.
- GDP(3-) + hydron + alpha-D-mannose 1-phosphate(2-) -> GDP-alpha-D-mannose(2-) + phosphate in the cytosol. mannose-1-phosphate guanylyltransferase (GDP) (EC 2.7.7.22), encoded by MKKCJAIF_05414. Rhea 12905.
- GDP-alpha-D-mannose(2-) + H2O -> GDP(3-) + hydron + D-mannopyranose in the cytosol. GDP-mannose mannosyl hydrolase, encoded by MKKCJAIF_05416. Rhea 28102.
- GDP-alpha-D-mannose(2-) + H2O -> guanosine 5'-monophosphate(2-) + 2 hydron + alpha-D-mannose 1-phosphate(2-) in the cytosol. GDP-mannose phyrophosphatase (EC 3.6.1.-, 3.6.1.21), encoded by MKKCJAIF_00562. Rhea 27978.
- ditrans,polycis-undecaprenyl phosphate(2-) + UDP-alpha-D-glucose(2-) <-> alpha-D-glucosyl ditrans,polycis-undecaprenyl diphosphate(2-) + uridine 5'-monophosphate(2-) in the cytosol. undecaprenyl-phosphate glucose phosphotransferase, encoded by MKKCJAIF_05412. Rhea 28126.
- ditrans,polycis-undecaprenyl phosphate(2-) + UDP-N-acetylmuramoyl-L-alanyl-gamma-D-glutamyl-meso-2,6-diaminopimeloyl-D-alanyl-D-alaninate(4-) -> undecaprenyldiphospho-N-acetylmuramoyl-L-alanyl-D-gamma-glutamyl-meso-2,6-diaminopimeloyl-D-alanyl-D-alanine(4-) + uridine 5'-monophosphate(2-) in the cytosol. phospho-N-acetylmuramoyl-pentapeptide-transferase (meso-2,6-diaminopimelate) (EC 2.7.8.13), encoded by MKKCJAIF_02719. Rhea 28386.
- UDP-N-acetyl-alpha-D-glucosamine(2-) + undecaprenyldiphospho-N-acetylmuramoyl-L-alanyl-D-gamma-glutamyl-meso-2,6-diaminopimeloyl-D-alanyl-D-alanine(4-) -> hydron + undecaprenyldiphospho-N-acetyl-(N-acetylglucosaminyl)muramoyl-L-alanyl-D-gamma-glutamyl-meso-2,6-diaminopimeloyl-D-alanyl-D-alanine(4-) + UDP(3-) in the cytosol. UDP-N-acetylglucosamine-N-acetylmuramyl-(pentapeptide)pyrophosphoryl-undecaprenol N-acetylglucosamine transferase (EC 2.4.1.227), encoded by MKKCJAIF_02722. Rhea 31227.
- ATP(4-) + D-glutamate(1-) + UDP-N-acetylmuramoyl-L-alaninate(3-) -> ADP(3-) + hydron + phosphate + UDP-N-acetyl-alpha-D-muramoyl-L-alanyl-D-glutamate(4-) in the cytosol. UDP-N-acetylmuramoyl-L-alanyl-D-glutamate synthetase (EC 6.3.2.9), encoded by MKKCJAIF_02720.
- meso-2,6-diaminopimelic acid dizwitterion + ATP(4-) + UDP-N-acetyl-alpha-D-muramoyl-L-alanyl-D-glutamate(4-) -> ADP(3-) + hydron + phosphate + UDP-N-acetyl-alpha-D-muramoyl-L-alanyl-D-gamma-glutamyl-meso-2,6-diaminoheptanedioate(4-) in the cytosol. UDP-N-acetylmuramoyl-L-alanyl-D-glutamyl-meso-2,6-diaminopimelate synthetase (EC 6.3.2.13), encoded by MKKCJAIF_02717. Rhea 23676.
- UDP-N-acetyl-alpha-D-mannosaminouronate(3-) + N-acetyl-alpha-D-glucosaminyl-1-diphospho-ditrans,polycis-undecaprenol(2-) -> hydron + UDP(3-) + beta-D-ManNAcA-(1->4)-alpha-D-GlcNAc-1-diphospho-ditrans,polycis-undecaprenol(3-) in the cytosol. UDP-N-acetyl-D-mannosaminuronic acid transferase (EC 2.4.1.180), encoded by MKKCJAIF_01995. Rhea 28366.
- UDP-N-acetyl-alpha-D-glucosamine(2-) + ditrans,polycis-undecaprenyl phosphate(2-) -> uridine 5'-monophosphate(2-) + N-acetyl-alpha-D-glucosaminyl-1-diphospho-ditrans,polycis-undecaprenol(2-) in the cytosol. UDP-N-acetylglucosamine:undecaprenylphosphate N-acetylglucosamine -1-phosphate transferase, encoded by MKKCJAIF_01984. Rhea 28090.
- ATP(4-) [cytosol] + coenzyme A(4-) [cytosol] + hydron [periplasm] + hexadecanoate [periplasm] -> adenosine 5'-monophosphate(2-) [cytosol] + hydron [cytosol] + palmitoyl-CoA(4-) [cytosol] + diphosphate(3-) [cytosol]. fatty-acid-CoA ligase (hexadecanoate transport via vectoral Co-A coupling), encoded by MKKCJAIF_04851 or MKKCJAIF_05008.
- H2O + palmitoyl-CoA(4-) -> coenzyme A(4-) + hydron + hexadecanoate in the cytosol. fatty-acid-CoA thioesterase (hexadecanoate) (EC 3.1.2.2, 3.1.2.22), encoded by MKKCJAIF_03137. Rhea 16645.
- ATP(4-) [cytosol] + coenzyme A(4-) [cytosol] + hydron [periplasm] + octadecanoate [periplasm] -> adenosine 5'-monophosphate(2-) [cytosol] + hydron [cytosol] + diphosphate(3-) [cytosol] + stearoyl-CoA(4-) [cytosol]. fatty-acid-CoA ligase (octadecanoate transport via vectoral Co-A coupling), encoded by MKKCJAIF_04851 or MKKCJAIF_05008.
- H2O + stearoyl-CoA(4-) -> coenzyme A(4-) + hydron + octadecanoate in the cytosol. fatty-acid-CoA thioesterase (octadecanoate) (EC 3.1.2.2), encoded by MKKCJAIF_03137. Rhea 30139.
- ATP(4-) [cytosol] + coenzyme A(4-) [cytosol] + hydron [periplasm] + octanoate [periplasm] -> adenosine 5'-monophosphate(2-) [cytosol] + hydron [cytosol] + octanoyl-CoA(4-) [cytosol] + diphosphate(3-) [cytosol]. fatty-acid-CoA ligase (octanoate transport via vectoral Co-A coupling), encoded by MKKCJAIF_05008 or MKKCJAIF_04851.
- H2O + octanoyl-CoA(4-) -> coenzyme A(4-) + hydron + octanoate in the cytosol. fatty-acid-CoA thioesterase (octanoate), encoded by MKKCJAIF_03137. Rhea 30143.
- ATP(4-) [cytosol] + coenzyme A(4-) [cytosol] + hydron [periplasm] + hexanoate [periplasm] -> adenosine 5'-monophosphate(2-) [cytosol] + hydron [cytosol] + hexanoyl-CoA(4-) [cytosol] + diphosphate(3-) [cytosol]. fatty-acid-CoA ligase (hexanoate transport via vectoral Co-A coupling), encoded by MKKCJAIF_05008 or MKKCJAIF_04851.
- H2O + hexanoyl-CoA(4-) -> coenzyme A(4-) + hydron + hexanoate in the cytosol. fatty-acid-CoA thioesterase (hexanoate), encoded by MKKCJAIF_03137. Rhea 40115.
- ATP(4-) [cytosol] + coenzyme A(4-) [cytosol] + decanoate [periplasm] + hydron [periplasm] -> adenosine 5'-monophosphate(2-) [cytosol] + decanoyl-CoA(4-) [cytosol] + hydron [cytosol] + diphosphate(3-) [cytosol]. fatty-acid-CoA ligase (decanoate transport via vectoral Co-A coupling), encoded by MKKCJAIF_05008 or MKKCJAIF_04851.
- decanoyl-CoA(4-) + H2O -> coenzyme A(4-) + decanoate + hydron in the cytosol. fatty-acid-CoA thioesterase (decanoate) (EC 3.1.2.2), encoded by MKKCJAIF_03137. Rhea 40059.
- ATP(4-) [cytosol] + coenzyme A(4-) [cytosol] + dodecanoate [periplasm] + hydron [periplasm] -> adenosine 5'-monophosphate(2-) [cytosol] + lauroyl-CoA(4-) [cytosol] + hydron [cytosol] + diphosphate(3-) [cytosol]. fatty-acid-CoA ligase (dodecanoate transport via vectoral Co-A coupling), encoded by MKKCJAIF_04851 or MKKCJAIF_05008.
- lauroyl-CoA(4-) + H2O -> coenzyme A(4-) + dodecanoate + hydron in the cytosol. fatty-acid-CoA thioesterase (dodecanoate) (EC 3.1.2.2), encoded by MKKCJAIF_03137. Rhea 30135.
- ATP(4-) [cytosol] + coenzyme A(4-) [cytosol] + hydron [periplasm] + tetradecanoate [periplasm] -> adenosine 5'-monophosphate(2-) [cytosol] + hydron [cytosol] + diphosphate(3-) [cytosol] + myristoyl-CoA(4-) [cytosol]. fatty-acid-CoA ligase (tetradecanoate transport via vectoral Co-A coupling), encoded by MKKCJAIF_04851 or MKKCJAIF_05008.
- H2O + myristoyl-CoA(4-) -> coenzyme A(4-) + hydron + tetradecanoate in the cytosol. fatty-acid-CoA thioesterase (tetradecanoate) (EC 3.1.2.2), encoded by MKKCJAIF_03137. Rhea 40119.
- ATP(4-) [cytosol] + coenzyme A(4-) [cytosol] + hydron [periplasm] + oleate [periplasm] -> adenosine 5'-monophosphate(2-) [cytosol] + hydron [cytosol] + oleoyl-CoA(4-) [cytosol] + diphosphate(3-) [cytosol]. fatty-acid-CoA ligase (octadecenoate transport via vectoral Co-A coupling), encoded by MKKCJAIF_05008 or MKKCJAIF_04851.
- H2O + oleoyl-CoA(4-) -> coenzyme A(4-) + hydron + oleate in the cytosol. fatty-acid-CoA thioesterase (octadecenoate), encoded by MKKCJAIF_03137. Rhea 40139.
- ATP(4-) [cytosol] + coenzyme A(4-) [cytosol] + hydron [periplasm] + myristoleate [periplasm] -> adenosine 5'-monophosphate(2-) [cytosol] + hydron [cytosol] + diphosphate(3-) [cytosol] + (9Z)-myristoleoyl-CoA(4-) [cytosol]. fatty-acid-CoA ligase (tetradecenoate transport via vectoral Co-A coupling), encoded by MKKCJAIF_04851 or MKKCJAIF_05008.
- H2O + (9Z)-myristoleoyl-CoA(4-) -> coenzyme A(4-) + hydron + myristoleate in the cytosol. fatty-acid-CoA thioesterase (tetradecenoate), encoded by MKKCJAIF_03137. Rhea 40135.
- ATP(4-) [cytosol] + coenzyme A(4-) [cytosol] + hydron [periplasm] + palmitoleate [periplasm] -> adenosine 5'-monophosphate(2-) [cytosol] + hydron [cytosol] + palmitoleoyl-CoA(4-) [cytosol] + diphosphate(3-) [cytosol]. fatty-acid-CoA ligase (hexadecenoate transport via vectoral Co-A coupling), encoded by MKKCJAIF_05008 or MKKCJAIF_04851.
- H2O + palmitoleoyl-CoA(4-) -> coenzyme A(4-) + hydron + palmitoleate in the cytosol. fatty-acid-CoA thioesterase (hexadecenoate), encoded by MKKCJAIF_03137. Rhea 40131.
- beta-D-fructofuranose 6-phosphate(2-) + L-glutamine -> alpha-D-glucosamine 6-phosphate(1-) + L-glutamate(1-) in the cytosol. glutamine-fructose-6-phosphate transaminase (EC 2.6.1.16), encoded by MKKCJAIF_01932.
- ethanolaminium(1+) -> acetaldehyde + ammonium in the cytosol. Ethanolamine ammonia-lyase (EC 4.3.1.7), encoded by MKKCJAIF_00545 and MKKCJAIF_00544. Rhea 15313.
- H2O + 1D-myo-inositol 1-phosphate(2-) -> myo-inositol + phosphate in the cytosol. myo-inositol 1-phosphatase (EC 3.1.3.25), encoded by MKKCJAIF_00635. Rhea 27670.
- H2O + ditrans,polycis-undecaprenyl diphosphate(3-) -> hydron + phosphate + ditrans,polycis-undecaprenyl phosphate(2-) in the cytosol. undecaprenyl-diphosphatase, encoded by MKKCJAIF_03565 or MKKCJAIF_04356 or MKKCJAIF_01183. Rhea 28094.
- H2O + ditrans,polycis-undecaprenyl diphosphate(3-) -> hydron + phosphate + ditrans,polycis-undecaprenyl phosphate(2-) in the periplasm. undecaprenyl-diphosphatase (periplasm), encoded by MKKCJAIF_04356 or MKKCJAIF_01183 or MKKCJAIF_03565. Rhea 28094.
- 5-dehydro-4-deoxy-D-glucuronate -> 3-deoxy-D-glycero-hexo-2,5-diulosonate in the cytosol. 5-keto-4-deoxyuronate isomerase, encoded by MKKCJAIF_00953. Rhea 23896.
- UDP-alpha-D-galactose(2-) -> UDP-alpha-D-galactofuranose(2-) in the cytosol. UDPgalactopyranose mutase (EC 5.4.99.9), encoded by GAP. Rhea 24132.

Genes: MKKCJAIF_01301, MKKCJAIF_01933, MKKCJAIF_02184, MKKCJAIF_01986, MKKCJAIF_05417, MKKCJAIF_01989, MKKCJAIF_01988, MKKCJAIF_02189, MKKCJAIF_02719, MKKCJAIF_02722, MKKCJAIF_04242, MKKCJAIF_02717, MKKCJAIF_02723, MKKCJAIF_02720, MKKCJAIF_02718, MKKCJAIF_01932, MKKCJAIF_00545, MKKCJAIF_00544, MKKCJAIF_05414, MKKCJAIF_00635, MKKCJAIF_05392, MKKCJAIF_01987, MKKCJAIF_01995, MKKCJAIF_01984, MKKCJAIF_04851, MKKCJAIF_05008, MKKCJAIF_03565, MKKCJAIF_04356, MKKCJAIF_01183, MKKCJAIF_03137, MKKCJAIF_05416, MKKCJAIF_03062, MKKCJAIF_02724, MKKCJAIF_00953, MKKCJAIF_00562, MKKCJAIF_05412, GAP